One subsystem of AGORA2 Vibrio furnissii NCTC 11218, a genome-scale metabolic model of Vibrio furnissii NCTC 11218, version 2.01: 11 reactions and 14 genes.

reaction | equation | compartment | EC | gene rule | PMID
3, 4-Dihydroxyphenylethyleneglycol:NAD+ Oxidoreductase | 3,4-Dihydroxymandelaldehyde + H+ + NADH <-> 3,4-Dihydroxyphenylethyleneglycol + NAD+ | cytosol | 1.1.1.1 | g.3645.peg.2862 or g.3645.peg.426 or g.3645.peg.3400 or g.3645.peg.3084 | -
5 carboxymethyl 2 hydroxymuconate delta isomerase | 5-Carboxymethyl-2-hydroxymuconate <-> 5-Carboxy-2-oxohept-3-enedioate | cytosol | 5.3.3.10 | g.3645.peg.4401 | -
Arogenate dehydrogenase (NAD+) | L-Arogenate + NAD+ <-> CO2 + NADH + L-tyrosine | cytosol | 1.3.1.43 | 903510.3.peg.951 | -
Tyrosine Transaminase | 2-Oxoglutarate + L-tyrosine <-> 3-(4-hydroxyphenyl)pyruvate + L-glutamate | cytosol | 2.6.1.1, 2.6.1.5, 2.6.1.57, 2.6.1.9 | 903510.3.1531.peg or 903510.3.3879.peg | -
4-Hydroxyphenylpyruvate:Oxygen Oxidoreductase | 3-(4-hydroxyphenyl)pyruvate + O2 -> CO2 + homogentisate | cytosol | 1.13.11.27 | (g.3645.peg.519 or g.3645.peg.468) or (g.3645.peg.468 or g.3645.peg.519) | -
Homogentisate:Oxygen 1, 2-Oxidoreductase (Decyclizing) | homogentisate + O2 -> 4-maleylacetoacetate + H+ | cytosol | 1.13.11.5 | g.3645.peg.613 | -
indolepyruvate ferredoxin oxidoreductase (hydroxyphenylpyvurate) | 3-(4-hydroxyphenyl)pyruvate + CoA + Oxidized ferredoxin + H+ <-> CO2 + Reduced ferredoxin + 4-Hydroxyphenylacetyl-CoA | cytosol | 1.2.7.8 | - | -
phenylacetate-CoA ligase (hydroxyphenylacetate) | 4-hydroxyphenylacetate + ATP + CoA <-> AMP + 4-Hydroxyphenylacetyl-CoA + Diphosphate | cytosol | 6.2.1.- | - | -
Methylamine:(acceptor) oxidoreductase (deaminating) | Oxidized ferredoxin + H2O + methylammonium -> formaldehyde + Reduced ferredoxin + Ammonium | cytosol | - | g.3645.peg.1055 or g.3645.peg.1026 | -
prephenate dehydrogenase | NAD+ + Prephenate -> 3-(4-hydroxyphenyl)pyruvate + CO2 + NADH | cytosol | 1.3.1.12 | 903510.3.peg.951 | -
PrephenateNADP+ oxidoreductase(decarboxylating) | NADP+ + Prephenate -> 3-(4-hydroxyphenyl)pyruvate + CO2 + NADPH | cytosol | 1.3.1.13 | g.3645.peg.4515 | -

Genes: g.3645.peg.2862, g.3645.peg.426, g.3645.peg.3400, g.3645.peg.3084, g.3645.peg.519, g.3645.peg.468, g.3645.peg.4401, g.3645.peg.613, 903510.3.peg.951, g.3645.peg.1055, g.3645.peg.1026, g.3645.peg.4515, 903510.3.1531.peg, 903510.3.3879.peg

Subsystem: Tyrosine metabolism